Methanosarcina barkeri str. Fusaro (matthiaskoenig/cy3sbml): Pyruvate metabolism
Organism: Methanosarcina barkeri str. Fusaro
3 reactions.
The model file names no subsystems; reactions are grouped by the subsystem or pathway that their identifiers have in BiGG, VMH, KEGG or MetaCyc, so a group may be only a fragment of its pathway.

- Acetate + ATP <-> Acetyl phosphate + ADP in the cytosol. acetate kinase (EC 2.7.2.1, 2.7.2.15), no gene assigned.
- Acetyl-CoA + Phosphate <-> Acetyl phosphate + Coenzyme A in the cytosol. phosphotransacetylase (EC 2.3.1.8), no gene assigned.
- Pyruvate + H+ -> CO2 + Acetaldehyde in the cytosol. R pyruvate - decarboxylase (EC 4.1.1.1), no gene assigned.